One subsystem of AGORA2 Lactobacillus rhamnosus LRHMDP2, a genome-scale metabolic model of Lactobacillus rhamnosus LRHMDP2, version 2.01: 16 reactions and 22 genes.
Reactions are grouped by the subsystem they have in other AGORA2 strains.

- ATP + 5-Phospho-alpha-D-ribose 1-diphosphate => Diphosphate + 1-(5-Phosphoribosyl)-ATP in the cytoplasm. ATP phosphoribosyltransferase (EC 2.4.2.17), encoded by 1203258.5.2429_1.peg or 1203258.5.2430_2.peg.
- H2O + 1-(5-Phosphoribosyl)-ATP => H+ + Diphosphate + 1-(5-Phosphoribosyl)-AMP in the cytoplasm. phosphoribosyl-ATP pyrophosphatase (EC 3.6.1.31), encoded by 1203258.5.2422_4.peg.
- H2O + 1-(5-Phosphoribosyl)-AMP => 1-(5-Phosphoribosyl)-5-[(5-phosphoribosylamino)methylideneamino]imidazole-4-carboxamide in the cytoplasm. phosphoribosyl-AMP cyclohydrolase (EC 3.5.4.19), encoded by 1203258.5.2423_5.peg.
- 1-(5-Phosphoribosyl)-5-[(5-phosphoribosylamino)methylideneamino]imidazole-4-carboxamide <=> 5-[(5-phospho-1-deoxyribulos-1-ylamino)methylideneamino]-1-(5-phosphoribosyl)imidazole-4-carboxamide in the cytoplasm. 1-(5-phosphoribosyl)-5-[(5-phosphoribosylamino)methylideneamino)imidazole-4-carboxamide isomerase (EC 5.3.1.16), encoded by 1203258.5.2425_6.peg.
- L-glutamine + 5-[(5-phospho-1-deoxyribulos-1-ylamino)methylideneamino]-1-(5-phosphoribosyl)imidazole-4-carboxamide => 5-Amino-1-(5-Phospho-D-ribosyl)imidazole-4-carboxamide + D-erythro-1-(Imidazol-4-yl)glycerol 3-phosphate + L-glutamate + H+ in the cytoplasm. Imidazole-glycerol-3-phosphate synthase (EC 2.4.2.-), encoded by 1203258.5.2426_7.peg.
- D-erythro-1-(Imidazol-4-yl)glycerol 3-phosphate => H2O + 3-(Imidazol-4-yl)-2-oxopropyl phosphate in the cytoplasm. imidazoleglycerol-phosphate dehydratase (EC 4.2.1.19), encoded by 1203258.5.2427_8.peg.
- 2-Oxoglutarate + L-Histidinol phosphate <=> L-glutamate + 3-(Imidazol-4-yl)-2-oxopropyl phosphate in the cytoplasm. Histidinol-phosphate aminotransferase (EC 2.6.1.9), encoded by 1203258.5.2421_9.peg or 1203258.5.2431_9.peg.
- N-Formimidoyl-L-glutamate + H2O + H+ => Formamide + L-glutamate in the cytoplasm. formimidoylglutamase (EC 3.5.3.8), encoded by LRHMDP2_RS00390.
- H2O + L-Histidinol phosphate => L-Histidinol + phosphate in the cytoplasm. histidinol-phosphatase (EC 3.1.3.15), encoded by 1203258.5.1186_14.peg or 1203258.5.1730_11.peg.
- H2O + L-Histidinol + 2 NAD+ => 3 H+ + L-histidine + 2 NADH in the cytoplasm. histidinol dehydrogenase (EC 1.1.1.23), encoded by 1203258.5.2428_15.peg.
- L-Histidinol + NAD+ <=> H+ + L-Histidinal + NADH in the cytoplasm. L-histidinol:NAD+ oxidoreductase, encoded by LRHMDP2_RS02305 or WP_005716921.1 or LRHMDP2_RS02305 or WP_005716921.1.
- H2O + L-Histidinal + NAD+ => 2 H+ + L-histidine + NADH in the cytoplasm. L-histidinal:NAD+ oxidoreductase, encoded by WP_005716921.1 or LRHMDP2_RS02305 or WP_005716921.1 or LRHMDP2_RS02305.
- H2O + Indole-3-acetamide => indole-3-acetate + Ammonium in the cytoplasm. iad[c] amidohydrolase (EC 3.5.1.4), encoded by LRHMDP2_RS03670 or WP_005716626.1.
- H2O + N-Formyl-L-aspartate <=> L-aspartate + Formate in the cytoplasm. N-Formyl-L-aspartate amidohydrolase, encoded by LRHMDP2_RS07635 or WP_005715895.1.
- H2O + N-Formyl-L-glutamate => Formate + L-glutamate in the cytoplasm. Nforglu[c] amidohydrolase irreversible, encoded by WP_005715439.1 or LRHMDP2_RS09635.
- H2O + Urocanate => 4-Imidazolone-5-propanoate in the cytoplasm. Urocanase (EC 4.2.1.49), encoded by WP_005716786.1.

Genes: 1203258.5.2429_1.peg, 1203258.5.2430_2.peg, LRHMDP2_RS00390, 1203258.5.2428_15.peg, LRHMDP2_RS02305, WP_005716921.1, 1203258.5.1186_14.peg, 1203258.5.1730_11.peg, 1203258.5.2421_9.peg, 1203258.5.2431_9.peg, 1203258.5.2426_7.peg, 1203258.5.2427_8.peg, LRHMDP2_RS03670, WP_005716626.1, LRHMDP2_RS07635, WP_005715895.1, WP_005715439.1, LRHMDP2_RS09635, 1203258.5.2423_5.peg, 1203258.5.2422_4.peg, 1203258.5.2425_6.peg, WP_005716786.1

Subsystem: Histidine metabolism